Reactions with no subsystem in Corynebacterium glutamicum ATCC 13032 (part 2 of 4)
Subsystem of iCW773R (tibbdc/ECMpy), a genome-scale metabolic model of Corynebacterium glutamicum ATCC 13032. It holds 619 reactions and 337 genes.

142. UDP-3-O-(3-hydroxymyristoyl)glucosamine acyltransferase (U23GAAT_num5), EC 2.3.1.119
   (R)-3-Hydroxytetradecanoyl-[acyl-carrier protein] + UDP-3-O-(3-hydroxytetradecanoyl)-D-glucosamine -> acyl carrier protein + H+ + UDP-2,3-bis(3-hydroxytetradecanoyl)glucosamine  (cytosol)
   Genes: CGL_RS14400

143. UDP-N-acetylglucosamine acyltransferase (UAGAAT_num2), EC 2.3.1.129
   (R)-3-Hydroxytetradecanoyl-[acyl-carrier protein] + UDP-N-acetyl-D-glucosamine -> acyl carrier protein + UDP-3-O-(3-hydroxytetradecanoyl)-N-acetylglucosamine  (cytosol)
   Genes: Cgl2254

144. UDP-N-acetylglucosamine acyltransferase (UAGAAT_num3), EC 2.3.1.129
   (R)-3-Hydroxytetradecanoyl-[acyl-carrier protein] + UDP-N-acetyl-D-glucosamine -> acyl carrier protein + UDP-3-O-(3-hydroxytetradecanoyl)-N-acetylglucosamine  (cytosol)
   Genes: cg3050

145. UDP-N-acetylglucosamine acyltransferase (UAGAAT_num4), EC 2.3.1.129
   (R)-3-Hydroxytetradecanoyl-[acyl-carrier protein] + UDP-N-acetyl-D-glucosamine -> acyl carrier protein + UDP-3-O-(3-hydroxytetradecanoyl)-N-acetylglucosamine  (cytosol)
   Genes: tmaT

146. UDP-N-acetylglucosamine acyltransferase (UAGAAT_num5), EC 2.3.1.129
   (R)-3-Hydroxytetradecanoyl-[acyl-carrier protein] + UDP-N-acetyl-D-glucosamine -> acyl carrier protein + UDP-3-O-(3-hydroxytetradecanoyl)-N-acetylglucosamine  (cytosol)
   Genes: CGL_RS14400

147. UDP-N-acetylglucosamine 1-carboxyvinyltransferase (UAGCVT_num1), EC 2.5.1.7
   Phosphoenolpyruvate + UDP-N-acetyl-D-glucosamine -> Phosphate + UDP-N-acetyl-3-O-(1-carboxyvinyl)-D-glucosamine  (cytosol)
   Genes: CGL_RS01830

148. UDP-N-acetylmuramate dehydrogenase (UAMDH_num1), EC 1.3.1.98
   H+ + Nicotinamide adenine dinucleotide phosphate - reduced + UDP-N-acetyl-3-O-(1-carboxyvinyl)-D-glucosamine -> Nicotinamide adenine dinucleotide phosphate + UDP-N-acetylmuramate  (cytosol)
   Genes: murB

149. PEPTIDOGLYCAN_Ass (PEPTH)
   0.89721 D-Alanyl-D-alanine + 2.2426 ATP + 0.48358 D-Glucose + 0.48358 Glycine + 2.2426 H2O + 0.48358 UDP-N-acetyl-D-glucosamine + 0.48358 UDP-N-acetylmuramate + 0.48358 UDP-N-acetylmuramoyl-L-alanyl-D-gamma-glutamyl-meso-2,6-diaminopimelate -> 2.2426 ADP + 0.49233 L-Alanine + 2.2426 H+ + peptid + 2.2426 Phosphate + 0.48358 UDP + 0.48358 UMP  (cytosol)

150. Valine-pyruvate aminotransferase (VPAMT), EC 2.6.1.66
   3-Methyl-2-oxobutanoate + L-Alanine -> Pyruvate + L-Valine  (cytosol)
   Genes: Cgl2844

151. pyruvate carboxylase (PYRC), EC 6.4.1.1
   ATP + Bicarbonate + Pyruvate -> ADP + H+ + Oxaloacetate + Phosphate  (cytosol)
   Genes: CGL_RS03440

152. 2-methylcitrate synthase (2METS), EC 2.3.3.5
   H2O + Oxaloacetate + Propanoyl-CoA -> Coenzyme A + hcat  (cytosol)
   Genes: CGL_RS03290

153. 2-methylcitrate synthase (2METS_reverse), EC 2.3.3.5
   Coenzyme A + hcat -> H2O + Oxaloacetate + Propanoyl-CoA  (cytosol)
   Genes: CGL_RS03290

154. PPASUCC (PPASUCC)
   Oxaloacetate + Propionate (n-C3:0) -> Pyruvate + Succinate  (cytosol)

155. L-lactate dehydrogenase (LDH), EC 1.1.1.27
   H+ + Nicotinamide adenine dinucleotide - reduced + Pyruvate -> L-Lactate + Nicotinamide adenine dinucleotide  (cytosol)
   Genes: CGL_RS14490

156. methylisocitrate lyase (MCITL2_reverse_num1), EC 4.1.3.30
   Pyruvate + Succinate -> methylisocitrate  (cytosol)
   Genes: prpB

157. methylisocitrate lyase (MCITL2_num1), EC 4.1.3.30
   methylisocitrate -> Pyruvate + Succinate  (cytosol)
   Genes: prpB

158. D-lactate dehydrogenase (LDH_D_reverse), EC 1.1.1.28
   H+ + Nicotinamide adenine dinucleotide - reduced + Pyruvate -> D-Lactate + Nicotinamide adenine dinucleotide  (cytosol)
   Genes: dld

159. methylisocitrate lyase (MCITL2_reverse_num2), EC 4.1.3.30
   Pyruvate + Succinate -> methylisocitrate  (cytosol)
   Genes: prpB

160. methylisocitrate lyase (MCITL2_num2), EC 4.1.3.30
   methylisocitrate -> Pyruvate + Succinate  (cytosol)
   Genes: prpB

161. citrate synthase (CS_num1), EC 2.3.3.1
   Acetyl-CoA + H2O + Oxaloacetate -> Citrate + Coenzyme A + H+  (cytosol)
   Genes: CGL_RS03475

162. malate dehydrogenase (MDH_reverse), EC 1.1.1.37
   H+ + Nicotinamide adenine dinucleotide - reduced + Oxaloacetate -> L-Malate + Nicotinamide adenine dinucleotide  (cytosol)
   Genes: CGL_RS11800

163. malic enzyme (NAD) (ME1_num1), EC 1.1.1.38
   L-Malate + Nicotinamide adenine dinucleotide -> CO2 + Nicotinamide adenine dinucleotide - reduced + Pyruvate  (cytosol)
   Genes: CGL_RS01240

164. fumarase (FUM_reverse), EC 4.2.1.2
   L-Malate -> Fumarate + H2O  (cytosol)
   Genes: fumC(Cgl1010)

165. argininosuccinate lyase (ARGSL_reverse), EC 4.3.2.1
   L-Arginine + Fumarate -> N(omega)-(L-Arginino)succinate  (cytosol)
   Genes: argH

166. adenylsuccinate lyase (ADSL1r_reverse), EC 4.3.2.2
   AMP + Fumarate -> N6-(1,2-Dicarboxyethyl)-AMP  (cytosol)
   Genes: purB(Cgl2598)

167. adenylosuccinate lyase (ADSL2r_reverse), EC 4.3.2.2
   5-Amino-1-(5-Phospho-D-ribosyl)imidazole-4-carboxamide + Fumarate -> (S)-2-[5-Amino-1-(5-phospho-D-ribosyl)imidazole-4-carboxamido]succinate  (cytosol)
   Genes: purB(Cgl2598)

168. malic enzyme (NAD) (ME1_num2), EC 1.1.1.38
   L-Malate + Nicotinamide adenine dinucleotide -> CO2 + Nicotinamide adenine dinucleotide - reduced + Pyruvate  (cytosol)
   Genes: CGL_RS14980

169. (PYRC_reverse)
   ADP + H+ + Oxaloacetate + Phosphate -> ATP + Bicarbonate + Pyruvate  (cytosol)
   Genes: CGL_RS03440

170. Propanoyl-CoA:carbon-dioxide ligase (ADP-forming) (MM_COA_ADD5), EC 6.4.1.3
   ATP + Bicarbonate + Propanoyl-CoA -> ADP + H+ + (S)-Methylmalonyl-CoA + Phosphate  (cytosol)
   Genes: CGL_RS03530

171. Propanoyl-CoA:carbon-dioxide ligase (MM_COA_ADD5_reverse), EC 6.4.1.3
   ADP + H+ + (S)-Methylmalonyl-CoA + Phosphate -> ATP + Bicarbonate + Propanoyl-CoA  (cytosol)
   Genes: CGL_RS03530

172. acetyl-CoA carboxylase (ACCOAC_num1), EC 6.4.1.2
   Acetyl-CoA + ATP + Bicarbonate -> ADP + H+ + Malonyl-CoA + Phosphate  (cytosol)
   Genes: accDA(Cgl0831)

173. SOL_POOL (SOL_POOL)
   0.12386 Acetyl-CoA + 0.099086 S-Adenosyl-L-methionine + 0.000887 Biotin + 0.099086 chorismate + 0.074314 Coenzyme A + 0.013872 Malonyl-CoA + 0.79269 Nicotinamide adenine dinucleotide + 0.019817 Nicotinamide adenine dinucleotide - reduced + 0.049543 Nicotinamide adenine dinucleotide phosphate + 0.14863 Nicotinamide adenine dinucleotide phosphate - reduced + 0.099086 Pyridoxal 5'-phosphate + 0.043598 Succinyl-CoA + 0.024558 Undecaprenyl diphosphate -> soluble-pool  (cytosol)

174. (ACBCP_reverse)
   Holo-[carboxylase] + Malonyl-CoA -> Acetyl-CoA + carboxybiotin-carboxyl-carrier protein  (cytosol)

175. Spermidine acetyltransferase (N8) (SPMDAT2_num1), EC 2.3.1.57
   Acetyl-CoA + Spermidine -> Coenzyme A + H+ + N8-Acetylspermidine  (cytosol)
   Genes: CGL_RS00650

176. Acetyl-CoA carboxylase (ACBCP)
   Acetyl-CoA + carboxybiotin-carboxyl-carrier protein -> Holo-[carboxylase] + Malonyl-CoA  (cytosol)

177. (BAMPN_reverse)
   AMP + Holo-[carboxylase] + H+ -> Apo-[carboxylase] + Biotinyl-5-AMP  (cytosol)

178. Biotinyl-5'-AMP:apo-[carboxylase] ligase (AMP-forming) (BAMPN)
   Apo-[carboxylase] + Biotinyl-5-AMP -> AMP + Holo-[carboxylase] + H+  (cytosol)

179. homoserine O-acetyltransferase (HSST_num1), EC 2.3.1.31
   Acetyl-CoA + L-Homoserine -> O-Acetyl-L-homoserine + Coenzyme A  (cytosol)
   Genes: metX

180. ACHMSC (ACHMSC)
   O-Acetyl-L-homoserine + L-Cysteine -> Acetate + L-Cystathionine + H+  (cytosol)

181. (ACHMSC_reverse)
   Acetate + L-Cystathionine + H+ -> O-Acetyl-L-homoserine + L-Cysteine  (cytosol)

182. O-acetylhomoserine aminocarboxypropyltransferase (ACHACB), EC 2.5.1.49
   O-Acetyl-L-homoserine + Methanethiol -> Acetate + L-Homocysteine  (cytosol)
   Genes: CGL_RS03265

183. cystathionine gamma-synthase (SHSL1_num1), EC 2.5.1.48
   L-Cysteine + O-Succinyl-L-homoserine -> L-Cystathionine + H+ + Succinate  (cytosol)
   Genes: CGL_RS12110

184. Cysteinyl-tRNA synthetase (CYSTRS_num1)
   ATP + L-Cysteine + tRNA(Cys) -> AMP + L-Cysteinyl-tRNA(Cys) + Diphosphate  (cytosol)
   Genes: cysS

185. cystathionine gamma-synthase (SHSL1_num2), EC 2.5.1.48
   L-Cysteine + O-Succinyl-L-homoserine -> L-Cystathionine + H+ + Succinate  (cytosol)
   Genes: CGL_RS13880

186. Cysteinyl-tRNA synthetase (CYSTRS_num2)
   ATP + L-Cysteine + tRNA(Cys) -> AMP + L-Cysteinyl-tRNA(Cys) + Diphosphate  (cytosol)
   Genes: ybaK(Cgl0368) and cgtRNA_3564

187. acetaldehyde dehydrogenase (ACALD_reverse), EC 1.2.1.10
   Acetyl-CoA + H+ + Nicotinamide adenine dinucleotide - reduced -> Acetaldehyde + Coenzyme A + Nicotinamide adenine dinucleotide  (cytosol)
   Genes: CGL_RS01665

188. alcohol dehydrogenase (ALCD2x_reverse_num1), EC 1.1.1.1
   Acetaldehyde + H+ + Nicotinamide adenine dinucleotide - reduced -> Ethanol + Nicotinamide adenine dinucleotide  (cytosol)
   Genes: adhP

189. alcohol dehydrogenase (ethanol) (ALCD2x_num1), EC 1.1.1.1
   Ethanol + Nicotinamide adenine dinucleotide -> Acetaldehyde + H+ + Nicotinamide adenine dinucleotide - reduced  (cytosol)
   Genes: adhP

190. alcohol dehydrogenase (ALCD2x_reverse_num2), EC 1.1.1.1
   Acetaldehyde + H+ + Nicotinamide adenine dinucleotide - reduced -> Ethanol + Nicotinamide adenine dinucleotide  (cytosol)
   Genes: CGL_RS01170

191. alcohol dehydrogenase (ethanol) (ALCD2x_num2), EC 1.1.1.1
   Ethanol + Nicotinamide adenine dinucleotide -> Acetaldehyde + H+ + Nicotinamide adenine dinucleotide - reduced  (cytosol)
   Genes: CGL_RS01170

192. Spermidine acetyltransferase (N8) (SPMDAT2_num2), EC 2.3.1.57
   Acetyl-CoA + Spermidine -> Coenzyme A + H+ + N8-Acetylspermidine  (cytosol)
   Genes: CGL_RS00930

193. Spermidine acetyltransferase (N8) (SPMDAT2_num3), EC 2.3.1.57
   Acetyl-CoA + Spermidine -> Coenzyme A + H+ + N8-Acetylspermidine  (cytosol)
   Genes: Cgl0536

194. Spermidine acetyltransferase (N8) (SPMDAT2_num4), EC 2.3.1.57
   Acetyl-CoA + Spermidine -> Coenzyme A + H+ + N8-Acetylspermidine  (cytosol)
   Genes: CGL_RS02860

195. Spermidine acetyltransferase (N8) (SPMDAT2_num5), EC 2.3.1.57
   Acetyl-CoA + Spermidine -> Coenzyme A + H+ + N8-Acetylspermidine  (cytosol)
   Genes: cg1175

196. Spermidine acetyltransferase (N8) (SPMDAT2_num6), EC 2.3.1.57
   Acetyl-CoA + Spermidine -> Coenzyme A + H+ + N8-Acetylspermidine  (cytosol)
   Genes: Cgl2739

197. citrate synthase (CS_num2), EC 2.3.3.1
   Acetyl-CoA + H2O + Oxaloacetate -> Citrate + Coenzyme A + H+  (cytosol)
   Genes: CGL_RS04170

198. acetyl-CoA carboxylase (ACCOAC_num2), EC 6.4.1.2
   Acetyl-CoA + ATP + Bicarbonate -> ADP + H+ + Malonyl-CoA + Phosphate  (cytosol)
   Genes: CGL_RS14300

199. beta-ketoacyl-ACP synthase (2) (KAS15_num2), EC 2.3.1.180
   Acetyl-CoA + H+ + Malonyl-[acyl-carrier protein] -> Acetoacetyl-ACP + CO2 + Coenzyme A  (cytosol)
   Genes: CGL_RS13375

200. beta-ketoacyl-ACP synthase (2) (KAS15_num3), EC 2.3.1.180
   Acetyl-CoA + H+ + Malonyl-[acyl-carrier protein] -> Acetoacetyl-ACP + CO2 + Coenzyme A  (cytosol)
   Genes: fadD2(Cgl2872)

201. homoserine O-acetyltransferase (HSST_num2), EC 2.3.1.31
   Acetyl-CoA + L-Homoserine -> O-Acetyl-L-homoserine + Coenzyme A  (cytosol)
   Genes: CGL_RS04215

202. HCO3 equilibration reaction (HCO3E_reverse), EC 4.2.1.1
   H+ + Bicarbonate -> CO2 + H2O  (cytosol)
   Genes: CGL_RS13315

203. Valyl-tRNA synthetase (VALTRS_num1), EC 6.1.1.9
   ATP + tRNA(Val) + L-Valine -> AMP + Diphosphate + L-Valyl-tRNA(Val)  (cytosol)
   Genes: CGL_RS11780 and cgtRNA_3563

204. Valyl-tRNA synthetase (VALTRS_num2), EC 6.1.1.9
   ATP + tRNA(Val) + L-Valine -> AMP + Diphosphate + L-Valyl-tRNA(Val)  (cytosol)
   Genes: cgtRNA_3566

205. Valyl-tRNA synthetase (VALTRS_num3), EC 6.1.1.9
   ATP + tRNA(Val) + L-Valine -> AMP + Diphosphate + L-Valyl-tRNA(Val)  (cytosol)
   Genes: cgtRNA_3568

206. Valyl-tRNA synthetase (VALTRS_num4), EC 6.1.1.9
   ATP + tRNA(Val) + L-Valine -> AMP + Diphosphate + L-Valyl-tRNA(Val)  (cytosol)
   Genes: cgtRNA_3569

207. Alanyl-tRNA synthetase (ALATRS_num1)
   L-Alanine + ATP + tRNA(Ala) -> L-Alanyl-tRNA(Ala) + AMP + Diphosphate  (cytosol)
   Genes: alaS and cgtRNA_3529

208. Alanyl-tRNA synthetase (ALATRS_num2)
   L-Alanine + ATP + tRNA(Ala) -> L-Alanyl-tRNA(Ala) + AMP + Diphosphate  (cytosol)
   Genes: cgtRNA_3530

209. Alanyl-tRNA synthetase (ALATRS_num3)
   L-Alanine + ATP + tRNA(Ala) -> L-Alanyl-tRNA(Ala) + AMP + Diphosphate  (cytosol)
   Genes: cgtRNA_3532

210. Alanyl-tRNA synthetase (ALATRS_num4)
   L-Alanine + ATP + tRNA(Ala) -> L-Alanyl-tRNA(Ala) + AMP + Diphosphate  (cytosol)
   Genes: cgtRNA_3580

211. phospho-N-acetylmuramoyl-pentapeptide-transferase (PAPPT3_reverse), EC 2.7.8.13
   Undecaprenyl-diphospho-N-acetylmuramoyl-L-alanyl-D-glutamyl-meso-2,6-diaminopimeloyl-D-alanyl-D-alanine + UMP -> Undecaprenyl phosphate + UDP-N-acetylmuramoyl-L-alanyl-D-glutamyl-meso-2,6-diaminopimeloyl-D-alanyl-D-alanine  (cytosol)
   Genes: mraY

212. UDP-N-acetylmuramate dehydrogenase (UAMDH_num2), EC 1.3.1.98
   H+ + Nicotinamide adenine dinucleotide phosphate - reduced + UDP-N-acetyl-3-O-(1-carboxyvinyl)-D-glucosamine -> Nicotinamide adenine dinucleotide phosphate + UDP-N-acetylmuramate  (cytosol)
   Genes: murB2(Cgl0397)

213. UDP-N-acetylglucosamine 1-carboxyvinyltransferase (UAGCVT_num2), EC 2.5.1.7
   Phosphoenolpyruvate + UDP-N-acetyl-D-glucosamine -> Phosphate + UDP-N-acetyl-3-O-(1-carboxyvinyl)-D-glucosamine  (cytosol)
   Genes: murA

214. 3-oxoacyl-[acyl-carrier-protein] synthase (n-C10:0) (3OAS100_num3), EC 2.3.1.41
   H+ + Malonyl-[acyl-carrier protein] + Octanoyl-ACP (n-C8:0ACP) -> 3-Oxodecanoyl-[acyl-carrier protein] + acyl carrier protein + CO2  (cytosol)
   Genes: fadD2(Cgl2872)

215. 3-oxoacyl-[acyl-carrier-protein] synthase (n-C12:0) (3OAS120_num3), EC 2.3.1.41
   Decanoyl-ACP (n-C10:0ACP) + H+ + Malonyl-[acyl-carrier protein] -> 3-Oxododecanoyl-[acyl-carrier protein] + acyl carrier protein + CO2  (cytosol)
   Genes: fadD2(Cgl2872)

216. 3-oxoacyl-[acyl-carrier-protein] synthase (n-C12:1) (3OAS121_num2)
   cis-dec-3-enoyl-[acyl-carrier protein] (n-C10:1) + H+ + Malonyl-[acyl-carrier protein] -> 3-oxo-cis-dodec-5-enoyl-[acyl-carrier protein] + acyl carrier protein + CO2  (cytosol)
   Genes: CGL_RS13375

217. 3-oxoacyl-[acyl-carrier-protein] synthase (n-C12:1) (3OAS121_num3)
   cis-dec-3-enoyl-[acyl-carrier protein] (n-C10:1) + H+ + Malonyl-[acyl-carrier protein] -> 3-oxo-cis-dodec-5-enoyl-[acyl-carrier protein] + acyl carrier protein + CO2  (cytosol)
   Genes: fadD2(Cgl2872)

218. 3-oxoacyl-[acyl-carrier-protein] synthase (n-C14:0) (3OAS140_num3), EC 2.3.1.41
   Dodecanoyl-ACP (n-C12:0ACP) + H+ + Malonyl-[acyl-carrier protein] -> 3-Oxotetradecanoyl-[acyl-carrier protein] + acyl carrier protein + CO2  (cytosol)
   Genes: fadD2(Cgl2872)

219. 3-oxoacyl-[acyl-carrier-protein] synthase (n-C14:1) (3OAS141_num2)
   cis-dodec-5-enoyl-[acyl-carrier protein] (n-C12:1) + H+ + Malonyl-[acyl-carrier protein] -> 3-oxo-cis-myristol-7-eoyl-[acyl-carrier protein] + acyl carrier protein + CO2  (cytosol)
   Genes: CGL_RS13375

220. 3-oxoacyl-[acyl-carrier-protein] synthase (n-C14:1) (3OAS141_num3)
   cis-dodec-5-enoyl-[acyl-carrier protein] (n-C12:1) + H+ + Malonyl-[acyl-carrier protein] -> 3-oxo-cis-myristol-7-eoyl-[acyl-carrier protein] + acyl carrier protein + CO2  (cytosol)
   Genes: fadD2(Cgl2872)

221. 3-oxoacyl-[acyl-carrier-protein] synthase (n-C16:0) (3OAS160_num2)
   H+ + Malonyl-[acyl-carrier protein] + Myristoyl-ACP (n-C14:0ACP) -> 3-Oxohexadecanoyl-[acyl-carrier protein] + acyl carrier protein + CO2  (cytosol)
   Genes: CGL_RS13375

222. 3-oxoacyl-[acyl-carrier-protein] synthase (n-C16:0) (3OAS160_num3)
   H+ + Malonyl-[acyl-carrier protein] + Myristoyl-ACP (n-C14:0ACP) -> 3-Oxohexadecanoyl-[acyl-carrier protein] + acyl carrier protein + CO2  (cytosol)
   Genes: fadD2(Cgl2872)

223. 3-oxoacyl-[acyl-carrier-protein] synthase (n-C16:1) (3OAS161_num2)
   H+ + Malonyl-[acyl-carrier protein] + cis-tetradec-7-enoyl-[acyl-carrier protein] (n-C14:1) -> 3-oxo-cis-palm-9-eoyl-[acyl-carrier protein] + acyl carrier protein + CO2  (cytosol)
   Genes: CGL_RS13375

224. 3-oxoacyl-[acyl-carrier-protein] synthase (n-C16:1) (3OAS161_num3)
   H+ + Malonyl-[acyl-carrier protein] + cis-tetradec-7-enoyl-[acyl-carrier protein] (n-C14:1) -> 3-oxo-cis-palm-9-eoyl-[acyl-carrier protein] + acyl carrier protein + CO2  (cytosol)
   Genes: fadD2(Cgl2872)

225. 3-oxoacyl-[acyl-carrier-protein] synthase (n-C18:0) (3OAS180_num2)
   H+ + Malonyl-[acyl-carrier protein] + Palmitoyl-ACP (n-C16:0ACP) -> 3-Oxooctadecanoyl-[acyl-carrier protein] + acyl carrier protein + CO2  (cytosol)
   Genes: CGL_RS13375

226. 3-oxoacyl-[acyl-carrier-protein] synthase (n-C18:0) (3OAS180_num3)
   H+ + Malonyl-[acyl-carrier protein] + Palmitoyl-ACP (n-C16:0ACP) -> 3-Oxooctadecanoyl-[acyl-carrier protein] + acyl carrier protein + CO2  (cytosol)
   Genes: fadD2(Cgl2872)

227. 3-oxoacyl-[acyl-carrier-protein] synthase (n-C18:1) (3OAS181_num2)
   H+ + cis-hexadec-9-enoyl-[acyl-carrier protein] (n-C16:1) + Malonyl-[acyl-carrier protein] -> 3-oxo-cis-vacc-11-enoyl-[acyl-carrier protein] + acyl carrier protein + CO2  (cytosol)
   Genes: CGL_RS13375

228. 3-oxoacyl-[acyl-carrier-protein] synthase (n-C18:1) (3OAS181_num3)
   H+ + cis-hexadec-9-enoyl-[acyl-carrier protein] (n-C16:1) + Malonyl-[acyl-carrier protein] -> 3-oxo-cis-vacc-11-enoyl-[acyl-carrier protein] + acyl carrier protein + CO2  (cytosol)
   Genes: fadD2(Cgl2872)

229. 3-oxoacyl-[acyl-carrier-protein] synthase (n-C6:0) (3OAS60_num2), EC 2.3.1.41
   Butyryl-ACP (n-C4:0ACP) + H+ + Malonyl-[acyl-carrier protein] -> 3-Oxohexanoyl-[acyl-carrier protein] + acyl carrier protein + CO2  (cytosol)
   Genes: CGL_RS13375

230. 3-oxoacyl-[acyl-carrier-protein] synthase (n-C6:0) (3OAS60_num3), EC 2.3.1.41
   Butyryl-ACP (n-C4:0ACP) + H+ + Malonyl-[acyl-carrier protein] -> 3-Oxohexanoyl-[acyl-carrier protein] + acyl carrier protein + CO2  (cytosol)
   Genes: fadD2(Cgl2872)

231. 3-oxoacyl-[acyl-carrier-protein] synthase (n-C8:0) (3OAS80_num2)
   H+ + Hexanoyl-ACP (n-C6:0ACP) + Malonyl-[acyl-carrier protein] -> 3-Oxooctanoyl-[acyl-carrier protein] + acyl carrier protein + CO2  (cytosol)
   Genes: CGL_RS13375

232. 3-oxoacyl-[acyl-carrier-protein] synthase (n-C8:0) (3OAS80_num3)
   H+ + Hexanoyl-ACP (n-C6:0ACP) + Malonyl-[acyl-carrier protein] -> 3-Oxooctanoyl-[acyl-carrier protein] + acyl carrier protein + CO2  (cytosol)
   Genes: fadD2(Cgl2872)

233. Malonyl-CoA-ACP transacylase (MCOATA_reverse_num2), EC 2.3.1.39
   Coenzyme A + Malonyl-[acyl-carrier protein] -> acyl carrier protein + Malonyl-CoA  (cytosol)
   Genes: Cgl2254

234. Malonyl-CoA-ACP transacylase (MCOATA_reverse_num3), EC 2.3.1.39
   Coenzyme A + Malonyl-[acyl-carrier protein] -> acyl carrier protein + Malonyl-CoA  (cytosol)
   Genes: cg3050

235. Malonyl-CoA-ACP transacylase (MCOATA_reverse_num4), EC 2.3.1.39
   Coenzyme A + Malonyl-[acyl-carrier protein] -> acyl carrier protein + Malonyl-CoA  (cytosol)
   Genes: tmaT

236. Malonyl-CoA-ACP transacylase (MCOATA_reverse_num5), EC 2.3.1.39
   Coenzyme A + Malonyl-[acyl-carrier protein] -> acyl carrier protein + Malonyl-CoA  (cytosol)
   Genes: CGL_RS14400

237. Acetyl-CoA ACP transacylase (ACOATA_reverse_num3), EC 2.3.1.38
   Acetyl-ACP + Coenzyme A -> acyl carrier protein + Acetyl-CoA  (cytosol)
   Genes: cg3050

238. Acetyl-CoA ACP transacylase (ACOATA_reverse_num4), EC 2.3.1.38
   Acetyl-ACP + Coenzyme A -> acyl carrier protein + Acetyl-CoA  (cytosol)
   Genes: tmaT

239. Acetyl-CoA ACP transacylase (ACOATA_reverse_num5), EC 2.3.1.38
   Acetyl-ACP + Coenzyme A -> acyl carrier protein + Acetyl-CoA  (cytosol)
   Genes: CGL_RS14400

240. fatty-acyl-ACP hydrolase (FA80ACPHi_num2), EC 3.1.2.14
   H2O + Octanoyl-ACP (n-C8:0ACP) -> acyl carrier protein + H+ + octanoate (n-C8:0)  (cytosol)
   Genes: CGL_RS01555

241. fatty-acyl-ACP hydrolase (FA100ACPHi_num2), EC 3.1.2.14
   Decanoyl-ACP (n-C10:0ACP) + H2O -> acyl carrier protein + Decanoate (n-C10:0) + H+  (cytosol)
   Genes: CGL_RS01555

242. fatty-acyl-ACP hydrolase (FA120ACPHi_num2), EC 3.1.2.14
   Dodecanoyl-ACP (n-C12:0ACP) + H2O -> acyl carrier protein + Dodecanoate (n-C12:0) + H+  (cytosol)
   Genes: CGL_RS01555

243. glycerol-3-phosphate acyltransferase (C12:0) (G3PAT120_num3), EC 2.3.1.15
   Dodecanoyl-ACP (n-C12:0ACP) + Glycerol 3-phosphate -> 1-dodecanoyl-sn-glycerol 3-phosphate + acyl carrier protein  (cytosol)
   Genes: cg3050

244. glycerol-3-phosphate acyltransferase (C12:0) (G3PAT120_num4), EC 2.3.1.15
   Dodecanoyl-ACP (n-C12:0ACP) + Glycerol 3-phosphate -> 1-dodecanoyl-sn-glycerol 3-phosphate + acyl carrier protein  (cytosol)
   Genes: tmaT

245. glycerol-3-phosphate acyltransferase (C12:0) (G3PAT120_num5), EC 2.3.1.15
   Dodecanoyl-ACP (n-C12:0ACP) + Glycerol 3-phosphate -> 1-dodecanoyl-sn-glycerol 3-phosphate + acyl carrier protein  (cytosol)
   Genes: CGL_RS14400

246. glycerol-3-phosphate acyltransferase (C18:0) (G3PAT180_num4), EC 2.3.1.15
   Glycerol 3-phosphate + Octadecanoyl-ACP (n-C18:0ACP) -> 1-octadecanoyl-sn-glycerol 3-phosphate + acyl carrier protein  (cytosol)
   Genes: tmaT

247. glycerol-3-phosphate acyltransferase (C18:0) (G3PAT180_num5), EC 2.3.1.15
   Glycerol 3-phosphate + Octadecanoyl-ACP (n-C18:0ACP) -> 1-octadecanoyl-sn-glycerol 3-phosphate + acyl carrier protein  (cytosol)
   Genes: CGL_RS14400

248. glycerol-3-phosphate acyltransferase (C14:0) (G3PAT140_num2), EC 2.3.1.15
   Glycerol 3-phosphate + Myristoyl-ACP (n-C14:0ACP) -> 1-tetradecanoyl-sn-glycerol 3-phosphate + acyl carrier protein  (cytosol)
   Genes: Cgl2254

249. glycerol-3-phosphate acyltransferase (C14:0) (G3PAT140_num3), EC 2.3.1.15
   Glycerol 3-phosphate + Myristoyl-ACP (n-C14:0ACP) -> 1-tetradecanoyl-sn-glycerol 3-phosphate + acyl carrier protein  (cytosol)
   Genes: cg3050

250. glycerol-3-phosphate acyltransferase (C14:0) (G3PAT140_num4), EC 2.3.1.15
   Glycerol 3-phosphate + Myristoyl-ACP (n-C14:0ACP) -> 1-tetradecanoyl-sn-glycerol 3-phosphate + acyl carrier protein  (cytosol)
   Genes: tmaT

251. glycerol-3-phosphate acyltransferase (C14:0) (G3PAT140_num5), EC 2.3.1.15
   Glycerol 3-phosphate + Myristoyl-ACP (n-C14:0ACP) -> 1-tetradecanoyl-sn-glycerol 3-phosphate + acyl carrier protein  (cytosol)
   Genes: CGL_RS14400

252. glycerol-3-phosphate acyltransferase (C14:1) (G3PAT141_num2), EC 2.3.1.15
   Glycerol 3-phosphate + cis-tetradec-7-enoyl-[acyl-carrier protein] (n-C14:1) -> 1-tetradec-7-enoyl-sn-glycerol 3-phosphate + acyl carrier protein  (cytosol)
   Genes: Cgl2254

253. glycerol-3-phosphate acyltransferase (C14:1) (G3PAT141_num3), EC 2.3.1.15
   Glycerol 3-phosphate + cis-tetradec-7-enoyl-[acyl-carrier protein] (n-C14:1) -> 1-tetradec-7-enoyl-sn-glycerol 3-phosphate + acyl carrier protein  (cytosol)
   Genes: cg3050

254. glycerol-3-phosphate acyltransferase (C14:1) (G3PAT141_num4), EC 2.3.1.15
   Glycerol 3-phosphate + cis-tetradec-7-enoyl-[acyl-carrier protein] (n-C14:1) -> 1-tetradec-7-enoyl-sn-glycerol 3-phosphate + acyl carrier protein  (cytosol)
   Genes: tmaT

255. glycerol-3-phosphate acyltransferase (C14:1) (G3PAT141_num5), EC 2.3.1.15
   Glycerol 3-phosphate + cis-tetradec-7-enoyl-[acyl-carrier protein] (n-C14:1) -> 1-tetradec-7-enoyl-sn-glycerol 3-phosphate + acyl carrier protein  (cytosol)
   Genes: CGL_RS14400

256. glycerol-3-phosphate acyltransferase (C16:0) (G3PAT160_num2), EC 2.3.1.15
   Glycerol 3-phosphate + Palmitoyl-ACP (n-C16:0ACP) -> 1-hexadecanoyl-sn-glycerol 3-phosphate + acyl carrier protein  (cytosol)
   Genes: Cgl2254

257. glycerol-3-phosphate acyltransferase (C16:0) (G3PAT160_num3), EC 2.3.1.15
   Glycerol 3-phosphate + Palmitoyl-ACP (n-C16:0ACP) -> 1-hexadecanoyl-sn-glycerol 3-phosphate + acyl carrier protein  (cytosol)
   Genes: cg3050

258. glycerol-3-phosphate acyltransferase (C16:0) (G3PAT160_num4), EC 2.3.1.15
   Glycerol 3-phosphate + Palmitoyl-ACP (n-C16:0ACP) -> 1-hexadecanoyl-sn-glycerol 3-phosphate + acyl carrier protein  (cytosol)
   Genes: tmaT

259. glycerol-3-phosphate acyltransferase (C16:0) (G3PAT160_num5), EC 2.3.1.15
   Glycerol 3-phosphate + Palmitoyl-ACP (n-C16:0ACP) -> 1-hexadecanoyl-sn-glycerol 3-phosphate + acyl carrier protein  (cytosol)
   Genes: CGL_RS14400

260. glycerol-3-phosphate acyltransferase (C16:1) (G3PAT161_num2), EC 2.3.1.15
   Glycerol 3-phosphate + cis-hexadec-9-enoyl-[acyl-carrier protein] (n-C16:1) -> 1-hexadec-9-enoyl-sn-glycerol 3-phosphate + acyl carrier protein  (cytosol)
   Genes: Cgl2254

261. glycerol-3-phosphate acyltransferase (C16:1) (G3PAT161_num3), EC 2.3.1.15
   Glycerol 3-phosphate + cis-hexadec-9-enoyl-[acyl-carrier protein] (n-C16:1) -> 1-hexadec-9-enoyl-sn-glycerol 3-phosphate + acyl carrier protein  (cytosol)
   Genes: cg3050

262. glycerol-3-phosphate acyltransferase (C16:1) (G3PAT161_num4), EC 2.3.1.15
   Glycerol 3-phosphate + cis-hexadec-9-enoyl-[acyl-carrier protein] (n-C16:1) -> 1-hexadec-9-enoyl-sn-glycerol 3-phosphate + acyl carrier protein  (cytosol)
   Genes: tmaT

263. glycerol-3-phosphate acyltransferase (C16:1) (G3PAT161_num5), EC 2.3.1.15
   Glycerol 3-phosphate + cis-hexadec-9-enoyl-[acyl-carrier protein] (n-C16:1) -> 1-hexadec-9-enoyl-sn-glycerol 3-phosphate + acyl carrier protein  (cytosol)
   Genes: CGL_RS14400

264. glycerol-3-phosphate acyltransferase (C18:1) (G3PAT181_num3), EC 2.3.1.15
   Glycerol 3-phosphate + cis-octadec-11-enoyl-[acyl-carrier protein] (n-C18:1) -> 1-octadec-11-enoyl-sn-glycerol 3-phosphate + acyl carrier protein  (cytosol)
   Genes: cg3050

265. glycerol-3-phosphate acyltransferase (C18:1) (G3PAT181_num4), EC 2.3.1.15
   Glycerol 3-phosphate + cis-octadec-11-enoyl-[acyl-carrier protein] (n-C18:1) -> 1-octadec-11-enoyl-sn-glycerol 3-phosphate + acyl carrier protein  (cytosol)
   Genes: tmaT

266. glycerol-3-phosphate acyltransferase (C18:1) (G3PAT181_num5), EC 2.3.1.15
   Glycerol 3-phosphate + cis-octadec-11-enoyl-[acyl-carrier protein] (n-C18:1) -> 1-octadec-11-enoyl-sn-glycerol 3-phosphate + acyl carrier protein  (cytosol)
   Genes: CGL_RS14400

267. TMCM-FREE (TMCM_FREE)
   ATP + freemyco + Trehalose -> ADP + tmcm  (cytosol)

268. TDCM-FREE (TDCM_FREE)
   ATP + tmcm + Trehalose -> ADP + tdcm  (cytosol)

269. MYCOLICACID_Ass (MYCOLI)
   3.5911 freemyco + 0.044346 tdcm + 0.071339 tmcm -> mycoli  (cytosol)

270. (TDCM FREE reverse)
   ADP + tdcm -> ATP + tmcm + Trehalose  (cytosol)

271. trehalose via PEP:Pyr (TREptsp_num1)
   Phosphoenolpyruvate + Trehalose -> Pyruvate + alpha,alpha'-Trehalose 6-phosphate  (cytosol)
   Genes: ptsP(Cgl1933)

272. trehalose-6-phosphate hydrolase (TRE6p), EC 3.2.1.93
   H2O + alpha,alpha'-Trehalose 6-phosphate -> D-Glucose 6-phosphate + D-Glucose  (cytosol)

273. inositol-3-phosphate synthase (INPTH), EC 5.5.1.4
   D-Glucose 6-phosphate -> 1D-myo-Inositol 1-phosphate  (cytosol)
   Genes: CGL_RS14930

274. myo-inositol 1-phosphatase (MI1PP_num1), EC 3.1.3.25
   H2O + 1D-myo-Inositol 1-phosphate -> myo-Inositol + Phosphate  (cytosol)
   Genes: suhB(Cgl1909)

275. myo-inositol 2-dehydrogenase (MI2DH_num1), EC 1.1.1.18
   myo-Inositol + Nicotinamide adenine dinucleotide -> 2-Inosose + H+ + Nicotinamide adenine dinucleotide - reduced  (cytosol)
   Genes: CGL_RS00860

276. myo-inosose-2 dehydratase (MI2DHT), EC 4.2.1.44
   2-Inosose -> H2O + 3D-(3,5/4)-Trihydroxycyclohexane-1,2-dione  (cytosol)
   Genes: CGL_RS00855

277. THcHDO hydrolase (THCDH), EC 3.7.1.22
   H2O + 3D-(3,5/4)-Trihydroxycyclohexane-1,2-dione -> 5-Deoxy-D-glucuronate  (cytosol)
   Genes: iolD(Cgl0162)

278. 5-deoxy-glucuronate isomerase (D5GIS), EC 5.3.1.30
   5-Deoxy-D-glucuronate -> 5-dehydro-2-deoxy-D-gluconate  (cytosol)
   Genes: iolB

279. 5-dehydro-2-deoxygluconokinase (D52DGK), EC 2.7.1.92
   ATP + 5-dehydro-2-deoxy-D-gluconate -> 6-Phospho-5-dehydro-2-deoxy-D-gluconate + ADP  (cytosol)
   Genes: iolC(Cgl0158)

280. 5-deoxy-glucuronate isomerase (D5GIS_reverse), EC 5.3.1.30
   5-dehydro-2-deoxy-D-gluconate -> 5-Deoxy-D-glucuronate  (cytosol)
   Genes: iolB

281. myo-inosose-2 dehydratase (MI2DHT_reverse), EC 4.2.1.44
   H2O + 3D-(3,5/4)-Trihydroxycyclohexane-1,2-dione -> 2-Inosose  (cytosol)
   Genes: CGL_RS00855

282. myo-inositol 2-dehydrogenase (MI2DH_reverse_num1), EC 1.1.1.18
   2-Inosose + H+ + Nicotinamide adenine dinucleotide - reduced -> myo-Inositol + Nicotinamide adenine dinucleotide  (cytosol)
   Genes: CGL_RS00860

283. myo-inositol 2-dehydrogenase (MI2DH_num2), EC 1.1.1.18
   myo-Inositol + Nicotinamide adenine dinucleotide -> 2-Inosose + H+ + Nicotinamide adenine dinucleotide - reduced  (cytosol)
   Genes: CGL_RS10470

284. myo-inositol 2-dehydrogenase (MI2DH_reverse_num2), EC 1.1.1.18
   2-Inosose + H+ + Nicotinamide adenine dinucleotide - reduced -> myo-Inositol + Nicotinamide adenine dinucleotide  (cytosol)
   Genes: CGL_RS10470

285. myo-inositol 2-dehydrogenase (MI2DH_num3), EC 1.1.1.18
   myo-Inositol + Nicotinamide adenine dinucleotide -> 2-Inosose + H+ + Nicotinamide adenine dinucleotide - reduced  (cytosol)
   Genes: iolG

286. myo-inositol 2-dehydrogenase (MI2DH_reverse_num3), EC 1.1.1.18
   2-Inosose + H+ + Nicotinamide adenine dinucleotide - reduced -> myo-Inositol + Nicotinamide adenine dinucleotide  (cytosol)
   Genes: iolG

287. myo-inositol 2-dehydrogenase (MI2DH_num4), EC 1.1.1.18
   myo-Inositol + Nicotinamide adenine dinucleotide -> 2-Inosose + H+ + Nicotinamide adenine dinucleotide - reduced  (cytosol)
   Genes: CGL_RS15235